iUTI89_1310 (pascalaldo/bigg_models_data): Threonine and Lysine Metabolism
Organism: an organism or community that the file does not name
17 reactions and 17 genes.
The model file names no subsystems; reactions are grouped by the subsystem or pathway that their identifiers have in BiGG, VMH, KEGG or MetaCyc, so a group may be only a fragment of its pathway.

1. aspartate kinase (ASPK), EC 2.7.2.4
   L-Aspartate + ATP ⇌ 4-Phospho-L-aspartate + ADP  (cytosol)
   Genes: UTI89_C0002 or UTI89_C4525 or UTI89_C4592

2. aspartate-semialdehyde dehydrogenase (ASAD), EC 1.2.1.11
   L-Aspartate 4-semialdehyde + NADP+ + Phosphate ⇌ 4-Phospho-L-aspartate + H+ + NADPH  (cytosol)
   Genes: UTI89_C3942

3. L-allo-threonine dehydrogenase (ATHRDHr), EC 1.1.1.381
   L-Allo-threonine + NADP+ ⇌ L-2-Amino-3-oxobutanoate + H+ + NADPH  (cytosol)
   Genes: UTI89_C1762

4. L-2-amino-3-oxobutanoate decarboxylation (spontaneous) (AOBUTDs), EC 1.1.1.381
   L-2-Amino-3-oxobutanoate + H+ → Aminoacetone + CO2  (cytosol)
   Genes: none (spontaneous)

5. aminopropanol dehydrogenase reversible (APPLDHr), EC 1.1.1.75, 2.3.1.37
   Aminoacetone + H+ + NADH ⇌ 1-Aminopropan-2-ol + NAD+  (cytosol)
   Genes: UTI89_C4536

6. homoserine dehydrogenase (NADPH) (HSDy), EC 1.1.1.3
   L-Homoserine + NADP+ ⇌ L-Aspartate 4-semialdehyde + H+ + NADPH  (cytosol)
   Genes: UTI89_C4525 or UTI89_C0002

7. dihydrodipicolinate synthase (DHDPS)
   L-Aspartate 4-semialdehyde + Pyruvate → 2,3-Dihydrodipicolinate + 2 H2O + H+  (cytosol)
   Genes: UTI89_C2805

8. dihydrodipicolinate reductase (NADPH) (DHDPRy), EC 1.3.1.26
   2,3-Dihydrodipicolinate + H+ + NADPH → NADP+ + 2,3,4,5-Tetrahydrodipicolinate  (cytosol)
   Genes: UTI89_C0034

9. tetrahydrodipicolinate succinylase (THDPS), EC 2.3.1.117
   H2O + Succinyl-CoA + 2,3,4,5-Tetrahydrodipicolinate → CoA + N-Succinyl-2-L-amino-6-oxoheptanedioate  (cytosol)
   Genes: UTI89_C0180

10. succinyldiaminopimelate transaminase (SDPTA), EC 2.6.1.17
   2-Oxoglutarate + N-Succinyl-LL-2,6-diaminoheptanedioate ⇌ L-Glutamate + N-Succinyl-2-L-amino-6-oxoheptanedioate  (cytosol)
   Genes: UTI89_C3862

11. homoserine kinase (HSK), EC 2.7.1.39
   ATP + L-Homoserine → ADP + H+ + O-Phospho-L-homoserine  (cytosol)
   Genes: UTI89_C0003

12. threonine synthase (THRS), EC 4.2.3.1
   H2O + O-Phospho-L-homoserine → Phosphate + L-Threonine  (cytosol)
   Genes: UTI89_C0004

13. phospho-L-threonine phosphatase (periplasmic) (PTHRpp), EC 3.1.3
   H2O + L-Threonine O-3-phosphate → Phosphate + L-Threonine  (periplasm)
   Genes: UTI89_C4641

14. succinyl-diaminopimelate desuccinylase (SDPDS), EC 3.5.1.18
   H2O + N-Succinyl-LL-2,6-diaminoheptanedioate → LL-2,6-Diaminoheptanedioate + Succinate  (cytosol)
   Genes: UTI89_C2798

15. diaminopimelate epimerase (DAPE), EC 5.1.1.7
   LL-2,6-Diaminoheptanedioate ⇌ meso-2,6-Diaminoheptanedioate  (cytosol)
   Genes: UTI89_C4372

16. diaminopimelate decarboxylase (DAPDC), EC 4.1.1.20
   meso-2,6-Diaminoheptanedioate + H+ → CO2 + L-Lysine  (cytosol)
   Genes: UTI89_C3242

17. lysine decarboxylase (LYSDC), EC 4.1.1.18
   H+ + L-Lysine → 1,5-Diaminopentane + CO2  (cytosol)
   Genes: UTI89_C0201